De Novo Triacylglycerol Biosynthesis TG(18:2(9Z,12Z)/18:2(9Z,12Z)/20:2(11Z,14Z)) (SMP0066632, PW067642)

Organism: Mus musculus
Category: Metabolic

Description:
A triglyceride (TG, triacylglycerol, TAG, or triacylglyceride) is an ester derived from glycerol and three fatty acids. Triglycerides are the main constituents of body fat in humans and other animals, as well as vegetable fat. They are also present in the blood to enable the bidirectional transference of adipose fat and blood glucose from the liver, and are a major component of human skin oils (Wikipedia). De novo biosynthesis of triglycerides is also known as the phosphatidic acid pathway, and it is mainly associated with the liver and adipose tissue. All membrane-localized enzymes are coloured dark green in the image. First, dihydroxyacetone phosphate (or glycerone phosphate) from glycolysis is used by the cytosolic enzyme glycerol-3-phosphate dehydrogenase [NAD(+)] to synthesize sn-glycerol 3-phosphate. Second, the mitochondrial outer membrane enzyme glycerol-3-phosphate acyltransferase esterifies an acyl-group to the sn-1 position of sn-glycerol 3-phosphate to form 1-acyl-sn-glycerol 3-phosphate (lysophosphatidic acid or LPA). The next three steps are localized to the endoplasmic reticulum membrane. The enzyme 1-acyl-sn-glycerol-3-phosphate acyltransferase converts LPA into phosphatidic acid (1,2-diacyl-sn-glycerol 3-phosphate) by esterifying an acyl-group to the sn-2 position of the glycerol backbone. Next, magnesium-dependent phosphatidate phosphatase catalyzes the conversion of phosphatidic acid into diacylglycerol. Last, the enzyme diacylglycerol O-acyltransferase synthesizes triacylglycerol from diacylglycerol and a fatty acyl-CoA.

Reactions:
1. NADH + Dihydroxyacetone phosphate + Hydrogen Ion => NAD + Glycerol 3-phosphate; catalysed by Glycerol-3-phosphate dehydrogenase [NAD(+)], cytoplasmic (Gpd1)
2. Linoleoyl-CoA + Glycerol 3-phosphate => Coenzyme A + LPA(18:2(9Z,12Z)/0:0); catalysed by Glycerol-3-phosphate acyltransferase 1, mitochondrial (Gpam)
3. Transport: LPA(18:2(9Z,12Z)/0:0) [Mitochondrial Outer Membrane] => LPA(18:2(9Z,12Z)/0:0) [Endoplasmic Reticulum Membrane]
4. Linoleoyl-CoA + LPA(18:2(9Z,12Z)/0:0) => Coenzyme A + PA(18:2(9Z,12Z)/18:2(9Z,12Z)); catalysed by 1-acyl-sn-glycerol-3-phosphate acyltransferase beta (Agpat2)
5. Water + PA(18:2(9Z,12Z)/18:2(9Z,12Z)) => DG(18:2(9Z,12Z)/18:2(9Z,12Z)/0:0) + Phosphate; catalysed by Phosphatidate phosphatase LPIN1 (Lpin1)
6. DG(18:2(9Z,12Z)/18:2(9Z,12Z)/0:0) + Eicosadienoyl-CoA => Coenzyme A + TG(18:2(9Z,12Z)/18:2(9Z,12Z)/20:2(11Z,14Z))[iso3]; catalysed by Diacylglycerol O-acyltransferase 1 (Dgat1)

Linked pathways:
Glycolysis via Dihydroxyacetone phosphate

Proteins:
Diacylglycerol O-acyltransferase 1 (Dgat1, Q9Z2A7); Glycerol-3-phosphate acyltransferase 1, mitochondrial (Gpam, Q61586); Phosphatidate phosphatase LPIN1 (Lpin1, Q91ZP3); 1-acyl-sn-glycerol-3-phosphate acyltransferase beta (Agpat2, Q8K3K7); Glycerol-3-phosphate dehydrogenase [NAD(+)], cytoplasmic (Gpd1, P13707)

Metabolites:
Coenzyme A; DG(18:2(9Z,12Z)/18:2(9Z,12Z)/0:0); Dihydroxyacetone phosphate; Eicosadienoyl-CoA; Glycerol 3-phosphate; Hydrogen Ion; LPA(18:2(9Z,12Z)/0:0); Linoleoyl-CoA; NAD; NADH; PA(18:2(9Z,12Z)/18:2(9Z,12Z)); Phosphate; TG(18:2(9Z,12Z)/18:2(9Z,12Z)/20:2(11Z,14Z))[iso3]; Water